Brevundimonas-naejangsanensis (paromita98/RECONSTRUCTION-OF-GENOME-SCALE-METABOLIC-MODEL): L-phenylalanine biosynthesis III (cytosolic, plants)
Organism: Brevundimonas naejangsanensis
3 reactions and 2 genes.

reaction | equation | compartment | EC | gene rule | PMID
L-Phenylalanine:2-oxoglutarate aminotransferase | 2-Oxoglutarate + L-Phenylalanine ⇌ L-Glutamate + Phenylpyruvate | cytosol | 2.6.1.1, 2.6.1.57, 2.6.1.27 | NZ_CP032707_1_2413705_2412515 | -
L-Tyrosine:2-oxoglutarate aminotransferase | 2-Oxoglutarate + L-Tyrosine ⇌ L-Glutamate + p-hydroxyphenylpyruvate | cytosol | 2.6.1.1 | NZ_CP032707_1_2413705_2412515 | -
L-arogenate:2-oxoglutarate aminotransferase | Oxaloacetate + Pretyrosine ⇌ L-Aspartate + Prephenate | cytosol | 2.6.1.78 | NZ_CP032707_1_2413690_2412506 | -